Glycerolipid metabolism - Bacillus cereus FRI-35
KEGG pathway bcer00561
Organism: Bacillus cereus FRI-35 (Prokaryotes > Bacteria > Bacilli > Bacillus)
The steps and any description are KEGG's general ones. This genome's genes are matched to them by orthology.
Class: Metabolism > Lipid metabolism

Acylglycerol degradation (module M00098, partly present)
1. Triacylglycerol => 1,2-Diacyl-sn-glycerol. Triacylglycerol + H2O <=> 1,2-Diacyl-sn-glycerol + Fatty acid (R02250, EC 3.1.1.3). Catalysed by triacylglycerol lipase: BCK_10825.
2. 1,2-Diacyl-sn-glycerol => 1-Acylglycerol. 1,2-Diacyl-sn-glycerol + H2O <=> 1-Acylglycerol + Fatty acid (R02687, EC 3.1.1.3). Catalysed by triacylglycerol lipase: BCK_10825.
3. 1-Acylglycerol => Glycerol. Reaction R01351. No gene is listed for this step.

Further reactions
* 1-Acyl-sn-glycerol 3-phosphate => Phosphatidate. Phosphatidate + CoA <=> 1-Acyl-sn-glycerol 3-phosphate + Acyl-CoA (R02241, EC 2.3.1.51). Catalysed by 1-acyl-sn-glycerol-3-phosphate acyltransferase: BCK_06865, BCK_23620.
* Glycerol => sn-Glycerol 3-phosphate. ATP + Glycerol <=> ADP + sn-Glycerol 3-phosphate (R00847, EC 2.7.1.30). Catalysed by glycerol kinase: glpK (BCK_03130).
* Acyl phosphate + sn-Glycerol 3-phosphate => 1-Acyl-sn-glycerol 3-phosphate. Acyl phosphate + sn-Glycerol 3-phosphate <=> 1-Acyl-sn-glycerol 3-phosphate + Orthophosphate (R12241, EC 2.3.1.275). Catalysed by acyl phosphate:glycerol-3-phosphate acyltransferase: BCK_17230.
* 1,2-Diacyl-sn-glycerol => Phosphatidate. ATP + 1,2-Diacyl-sn-glycerol <=> ADP + Phosphatidate (R02240, EC 2.7.1.107). Catalysed by diacylglycerol kinase (ATP): BCK_06295.
* 1,2-Diacyl-sn-glycerol => 3-D-Glucosyl-1,2-diacylglycerol. UDP-glucose + 1,2-Diacyl-sn-glycerol <=> UDP + 3-D-Glucosyl-1,2-diacylglycerol (R02689, EC 2.4.1.315). Catalysed by processive 1,2-diacylglycerol beta-glucosyltransferase: BCK_05575.
* 3-D-Glucosyl-1,2-diacylglycerol => Diglucosyldiacylglycerol. 3-D-Glucosyl-1,2-diacylglycerol + UDP-glucose <=> Diglucosyldiacylglycerol + UDP (R04377, EC 2.4.1.315). Catalysed by processive 1,2-diacylglycerol beta-glucosyltransferase: BCK_05575.
* Diglucosyldiacylglycerol => Glycerophosphoglycoglycerolipid. Phosphatidylglycerol + Diglucosyldiacylglycerol <=> 1,2-Diacyl-sn-glycerol + Glycerophosphoglycoglycerolipid (R05081, EC 2.7.8.20). Catalysed by lipoteichoic acid synthase: BCK_01290, BCK_09225, BCK_16420, BCK_20165.
* alpha-Kojibiosyldiacylglycerol => Glycerophosphoglycoglycerolipid. Phosphatidylglycerol + alpha-Kojibiosyldiacylglycerol <=> 1,2-Diacyl-sn-glycerol + Glycerophosphoglycoglycerolipid (R10849, EC 2.7.8.20). Catalysed by lipoteichoic acid synthase: BCK_01290, BCK_09225, BCK_16420, BCK_20165.
* D-Glyceraldehyde <=> D-Glycerate. D-Glyceraldehyde + NAD+ + H2O <=> D-Glycerate + NADH + H+ (R01752, EC 1.2.1.3). Catalysed by aldehyde dehydrogenase (NAD+): BCK_01965, BCK_17490, BCK_20715.
* D-Glycerate => 2-Phospho-D-glycerate. D-Glycerate + ATP <=> 2-Phospho-D-glycerate + ADP (R08572, EC 2.7.1.165). Catalysed by glycerate 2-kinase: BCK_07110.
* Acyl-[acyl-carrier protein] => Acyl phosphate. Acyl-[acyl-carrier protein] + Orthophosphate <=> Acyl phosphate + Acyl-carrier protein (R12240, EC 2.3.1.274). Catalysed by phosphate acyltransferase: BCK_15985.
